Unassigned in Mobiluncus mulieris 28 1
Subsystem of AGORA2 Mobiluncus mulieris 28 1, a genome-scale metabolic model of Mobiluncus mulieris 28 1, version 2.01. It holds 3 reactions and 2 genes.
Reactions are grouped by the subsystem they have in other AGORA2 strains.

reaction | equation | compartment | EC | gene rule | PMID
ATP:(R)-Glycerate 3-Phosphotransferase Ec:2.7.1.31 | ATP + D-glycerate → 3-Phospho-D-glycerate + ADP + H+ | cytoplasm | 2.7.1.31 | HMPREF0578_RS06920 | -
Isocitrate:NADP+ Oxidoreductase (Decarboxylating) Ec:1.1.1.42 | Isocitrate + NADP+ ⇌ oxalatosuccinate(3-) + H+ + NADPH | cytoplasm | 1.1.1.42 | HMPREF0578_RS07235 | -
Oxalosuccinate:NADP+ Oxidoreductase (Decarboxylating) Ec:1.1.1.42 | oxalatosuccinate(3-) + H+ → 2-Oxoglutarate + CO2 | cytoplasm | 1.1.1.42 | HMPREF0578_RS07235 | -